A KEGG organism pathway
Organism: Lactococcus garvieae ATCC 49156 (Prokaryotes > Bacteria > Bacilli > Lactococcus)
Genes are placed on KEGG's reference pathway by orthology. The organism may not use every step.

## Reactions
L-Glutamate => L-Glutamyl 5-phosphate. ATP + L-Glutamate <=> ADP + L-Glutamyl 5-phosphate (R00239, EC 2.7.2.11). Catalysed by glutamate 5-kinase: LCGT_0952.
L-Glutamyl 5-phosphate => L-Glutamate 5-semialdehyde. L-Glutamate 5-semialdehyde + Orthophosphate + NADP+ <=> L-Glutamyl 5-phosphate + NADPH + H+ (R03313, EC 1.2.1.41). Catalysed by glutamate-5-semialdehyde dehydrogenase: LCGT_0953.

Name of this pathway: Carbapenem biosynthesis - Lactococcus garvieae ATCC 49156
KEGG pathway lgr00332
Class: Metabolism > Biosynthesis of other secondary metabolites

Carbapenems are broad-spectrum beta-lactam antibiotics, which are often considered as the antibiotics of last resort. A naturally occurring carbapenem, thienamycin, was first discovered in Streptomyces cattleya. This diagram shows how a simple carbapenem, carbapenem-3-carboxylate, is synthesized from malonyl-CoA and pyrroline-5-carboxylate. For structurally complex carbapenems, such as thienamycin, olivanic acid, epi-thienamycin and carbapenems of the OA-6129 group, uncertainty remains about the mechanism and timing for the inversion of the C-5 carbapenam bridgehead, the desaturation of the C-2/C-3 bond and the attachment of the C-2 and C-6 side chains.
